SRR9206171.asm1 (Gibbons-Lab/2021_microbiome_course_data): Nucleotides and nucleic acids
Organism: an organism or community that the file does not name
10 reactions and 6 genes.
The model file names no subsystems; reactions are grouped by the subsystem or pathway that their identifiers have in BiGG, VMH, KEGG or MetaCyc, so a group may be only a fragment of its pathway.

1. 3  nucleotidase  guanosine 3  phosphate (3NUCLE4), EC 3.1.3.6
   Guanosine 3 phosphate + H2O <-> Guanosine + Phosphate  (cytosol)
   Genes: k141_30_265

2. Deoxycytidine kinase (ADADir), EC 2.7.1.145, 2.7.1.213, 2.7.1.74
   ATP + Deoxycytidine -> ADP + DCMP + H+  (cytosol)
   Genes: k141_31_32

3. Deoxyinosine kinase (DINSK)
   ATP + Deoxyinosine -> ADP + DIMP C10H12N4O7P + H+  (cytosol)
   Genes: k141_8_38

4. NAD kinase  GTP (NADK1), EC 2.7.1.23
   GTP + NAD+ -> GDP + H+ + NADP+  (cytosol)
   Genes: k141_13_16

5. NAD kinase  dATP (NADK2), EC 2.7.1.23
   DATP + NAD+ -> DADP + H+ + NADP+  (cytosol)
   Genes: k141_13_16

6. NAD kinase  dGTP (NADK3), EC 2.7.1.23
   DGTP + NAD+ -> DGDP + H+ + NADP+  (cytosol)
   Genes: k141_13_16

7. NAD kinase  dCTP (NADK4), EC 2.7.1.23
   DCTP + NAD+ -> DCDP + H+ + NADP+  (cytosol)
   Genes: k141_13_16

8. NAD kinase  dTTP (NADK5), EC 2.7.1.23
   DTTP + NAD+ -> DTDP + H+ + NADP+  (cytosol)
   Genes: k141_13_16

9. Phosphoribosylformylglycinamidine synthase (PRFGS_1), EC 6.3.5.3
   ATP + N2-Formyl-N1-(5-phospho-D-ribosyl)glycinamide + L-Glutamine + H2O -> ADP + 2-(Formamido)-N1-(5-phospho-D-ribosyl)acetamidine + L-Glutamate + 2 H+ + Phosphate  (cytosol)
   Genes: k141_14_15

10. Phosphoribosylaminoimidazole synthetase (PRAIS_1), EC 6.3.3.1
   ATP + 2-(Formamido)-N1-(5-phospho-D-ribosyl)acetamidine -> ADP + 5-amino-1-(5-phospho-D-ribosyl)imidazole + H+ + Phosphate  (cytosol)
   Genes: k141_14_18